Biosynthesis of secondary metabolites - Pungitius pungitius (ninespine stickleback) (part 3 of 3)
KEGG pathway ppug01110
Organism: Pungitius pungitius (ninespine stickleback) (Eukaryotes > Animals > Fishes > other Teleostei)
Genes are placed on KEGG's reference pathway by orthology. The organism may not use every step.

Further reactions
* L-2-Aminoadipate 6-semialdehyde <=> N6-(L-1,3-Dicarboxypropyl)-L-lysine. N6-(L-1,3-Dicarboxypropyl)-L-lysine + NAD+ + H2O <=> L-Glutamate + L-2-Aminoadipate 6-semialdehyde + NADH + H+ (R02313, EC 1.5.1.9). Catalysed by alpha-aminoadipic semialdehyde synthase: aass (119195464).
* N6-(L-1,3-Dicarboxypropyl)-L-lysine <=> L-Lysine. N6-(L-1,3-Dicarboxypropyl)-L-lysine + NADP+ + H2O <=> L-Lysine + 2-Oxoglutarate + NADPH + H+ (R00716, EC 1.5.1.8). Catalysed by alpha-aminoadipic semialdehyde synthase: aass.
* L-2-Aminoadipate <=> L-2-Aminoadipate 6-semialdehyde. L-2-Aminoadipate 6-semialdehyde + NAD+ + H2O <=> L-2-Aminoadipate + NADH + H+ (R03102, EC 1.2.1.31). Catalysed by aldehyde dehydrogenase family 7 member A1: aldh7a1.
* L-2-Aminoadipate <=> L-2-Aminoadipate 6-semialdehyde. L-2-Aminoadipate 6-semialdehyde + NADP+ + H2O <=> L-2-Aminoadipate + NADPH + H+ (R03103, EC 1.2.1.31). Catalysed by aldehyde dehydrogenase family 7 member A1: aldh7a1.
* Cephalosporin C <=> (7R)-7-(5-Carboxy-5-oxopentanoyl)aminocephalosporinate. Cephalosporin C + H2O + Oxygen <=> (7R)-7-(5-Carboxy-5-oxopentanoyl)aminocephalosporinate + Ammonia + Hydrogen peroxide (R07400, EC 1.4.3.3). Catalysed by D-amino-acid oxidase: 119224724.
* S-Adenosyl-L-methionine <=> S-Adenosylmethioninamine. S-Adenosyl-L-methionine + H+ <=> S-Adenosylmethioninamine + CO2 (R00178, EC 4.1.1.50). Catalysed by S-adenosylmethionine decarboxylase: amd1 (119195204).
* L-Arginine <=> Urea + L-Ornithine. L-Arginine + H2O <=> L-Ornithine + Urea (R00551, EC 3.5.3.1). Catalysed by arginase: arg1 (119212461), arg2 (119227527).
* L-Arginine <=> L-Citrulline. 2 L-Arginine + 4 Oxygen + 3 NADPH + 3 H+ <=> 2 Nitric oxide + 2 L-Citrulline + 3 NADP+ + 4 H2O (R00557, EC 1.14.13.39). Catalysed by nitric-oxide synthase, brain: nos1 (119225179).
* Propanoyl-CoA <=> (S)-Methylmalonyl-CoA. ATP + Propanoyl-CoA + HCO3- <=> ADP + Orthophosphate + (S)-Methylmalonyl-CoA (R01859, EC 6.4.1.3). Catalysed by propionyl-CoA carboxylase alpha subunit: pcca (119213997); propionyl-CoA carboxylase beta subunit: pccb (119227464).
* Isocitrate <=> 2-Oxoglutarate. Isocitrate + NAD+ <=> 2-Oxoglutarate + CO2 + NADH + H+ (R00709, EC 1.1.1.41). Catalysed by isocitrate dehydrogenase (NAD+): idh3a (119195601), 119199445, 119221795, idh3g (119222457), 119229927, idh3b (119230194).
* Isocitrate <=> Oxalosuccinate. Isocitrate + NADP+ <=> Oxalosuccinate + NADPH + H+ (R01899, EC 1.1.1.42). Catalysed by isocitrate dehydrogenase: idh2 (119195658), 119196071, idh1 (119228949).
* Oxalosuccinate <=> 2-Oxoglutarate. Oxalosuccinate <=> 2-Oxoglutarate + CO2 (R00268, EC 1.1.1.42). Catalysed by isocitrate dehydrogenase: idh2, 119196071, idh1.
* (S)-Malate <=> Fumarate. (S)-Malate <=> Fumarate + H2O (R01082, EC 4.2.1.2). Catalysed by fumarate hydratase, class II: fh (119216250).
* D-Glucose 1-phosphate <=> alpha-D-Glucose 6-phosphate (R00959, EC 5.4.2.2). Catalysed by phosphoglucomutase: 119203260, pgm1 (119217077); phosphoglucomutase / phosphopentomutase: pgm2 (119217813).
* alpha-D-Glucose 6-phosphate <=> beta-D-Glucose 6-phosphate (R02739, EC 5.3.1.9). Catalysed by glucose-6-phosphate isomerase: gpia (119196390), gpib (119225749).
* beta-D-Glucose 6-phosphate <=> D-Glucono-1,5-lactone 6-phosphate. beta-D-Glucose 6-phosphate + NADP+ <=> D-Glucono-1,5-lactone 6-phosphate + NADPH + H+ (R02736, EC 1.1.1.363, 1.1.1.49). Catalysed by glucose-6-phosphate 1-dehydrogenase: g6pd (119222083), 119223332; hexose-6-phosphate dehydrogenase: h6pd (119230052).
* D-Glucono-1,5-lactone 6-phosphate <=> 6-Phospho-D-gluconate. D-Glucono-1,5-lactone 6-phosphate + H2O <=> 6-Phospho-D-gluconate (R02035, EC 3.1.1.31). Catalysed by 6-phosphogluconolactonase: pgls (119220003); hexose-6-phosphate dehydrogenase: h6pd.
* 6-Phospho-D-gluconate <=> D-Ribulose 5-phosphate. 6-Phospho-D-gluconate + NADP+ <=> D-Ribulose 5-phosphate + CO2 + NADPH + H+ (R01528, EC 1.1.1.44). Catalysed by 6-phosphogluconate dehydrogenase: pgd (119222830).
* 6-Phospho-D-gluconate <=> D-Ribulose 5-phosphate. 6-Phospho-D-gluconate + NAD+ <=> D-Ribulose 5-phosphate + CO2 + NADH + H+ (R10221, EC 1.1.1.343). Catalysed by 6-phosphogluconate dehydrogenase: pgd.
* beta-D-Glucose 6-phosphate <=> D-Glucono-1,5-lactone 6-phosphate. beta-D-Glucose 6-phosphate + NAD+ <=> D-Glucono-1,5-lactone 6-phosphate + NADH + H+ (R10907, EC 1.1.1.363). Catalysed by glucose-6-phosphate 1-dehydrogenase: g6pd, 119223332.
* alpha-D-Glucose 6-phosphate <=> beta-D-Fructose 6-phosphate (R02740, EC 5.3.1.9). Catalysed by glucose-6-phosphate isomerase: gpia, gpib.
* alpha-D-Glucose 6-phosphate <=> D-Fructose 6-phosphate (R13199, EC 5.3.1.9). Catalysed by glucose-6-phosphate isomerase: gpia, gpib.
* D-Glucose 1-phosphate <=> D-Glucose 6-phosphate (R08639, EC 5.4.2.2). Catalysed by phosphoglucomutase: 119203260, pgm1.
* D-Glucose 6-phosphate <=> D-Glucose. ATP + D-Glucose <=> ADP + D-Glucose 6-phosphate (R00299, EC 2.7.1.1, 2.7.1.2). Catalysed by hexokinase: 119215861, 119217882, hk2 (119225108), hk1 (119226579), 119226591; glucokinase: gck (119225324).
* D-Glucono-1,5-lactone <=> D-Gluconic acid. D-Glucono-1,5-lactone + H2O <=> D-Gluconic acid (R01519, EC 3.1.1.17). Catalysed by gluconolactonase: rgn (119215390).
* D-Gluconic acid <=> 6-Phospho-D-gluconate. ATP + D-Gluconic acid <=> ADP + 6-Phospho-D-gluconate (R01737, EC 2.7.1.12). Catalysed by gluconokinase: 119225642.
* D-Glucose 6-phosphate <=> D-Glucose. D-Glucose 6-phosphate + H2O <=> D-Glucose + Orthophosphate (R00303, EC 3.1.3.9). Catalysed by glucose-6-phosphatase: 119212915, g6pc1a.2 (119212917), g6pc3 (119212944).
* D-Glucose 6-phosphate <=> D-Fructose 6-phosphate (R00771, EC 5.3.1.9). Catalysed by glucose-6-phosphate isomerase: gpia, gpib.
* D-Glucose 6-phosphate <=> 1D-myo-Inositol 3-phosphate (R07324, EC 5.5.1.4). Catalysed by myo-inositol-1-phosphate synthase: 119227991.
* 1D-myo-Inositol 3-phosphate <=> myo-Inositol. 1D-myo-Inositol 3-phosphate + H2O <=> myo-Inositol + Orthophosphate (R01187, EC 3.1.3.25). Catalysed by myo-inositol-1(or 4)-monophosphatase: 119198457, 119198458, impa1 (119209104).
* Starch <=> D-Glucose 1-phosphate. Starch + Orthophosphate <=> Amylose + D-Glucose 1-phosphate (R02111, EC 2.4.1.1). Catalysed by glycogen phosphorylase: pygmb (119222341), pygl (119227440); glycogen debranching enzyme: agla (119209110).
* Starch <=> Maltose + Dextrin. Starch <=> Dextrin + Maltose (R02112, EC 3.2.1.1). Catalysed by alpha-amylase: 119209876, 119209890, 119227121.
* Maltodextrin <=> Maltose. Maltodextrin + H2O <=> Maltose (R11262, EC 3.2.1.1). Catalysed by alpha-amylase: 119209876, 119209890, 119227121.
* alpha,alpha-Trehalose <=> D-Glucose. alpha,alpha-Trehalose + H2O <=> 2 D-Glucose (R00010, EC 3.2.1.28). Catalysed by alpha,alpha-trehalase: treh (119222848).
* Succinate <=> Succinyl-CoA. GTP + Succinate + CoA <=> GDP + Orthophosphate + Succinyl-CoA (R00432, EC 6.2.1.4). Catalysed by succinyl-CoA synthetase alpha subunit: suclg1 (119218171); succinyl-CoA synthetase beta subunit: sucla2 (119228819), suclg2 (119229505).
* Succinate <=> Succinyl-CoA. ITP + Succinate + CoA <=> IDP + Orthophosphate + Succinyl-CoA (R00727, EC 6.2.1.4). Catalysed by succinyl-CoA synthetase alpha subunit: suclg1; succinyl-CoA synthetase beta subunit: sucla2, suclg2.
* Succinate <=> Fumarate. Quinone + Succinate <=> Hydroquinone + Fumarate (R02164, EC 1.3.5.1). Catalysed by succinate dehydrogenase (ubiquinone) flavoprotein subunit: sdha (119197378); succinate dehydrogenase (ubiquinone) iron-sulfur subunit: 119221839, sdhb (119229633); succinate dehydrogenase (ubiquinone) cytochrome b560 subunit: sdhc (119207680); succinate dehydrogenase (ubiquinone) membrane anchor subunit: sdhdb (119209128).
* L-Threonine <=> Glycine. L-Threonine <=> Glycine + Acetaldehyde (R00751, EC 4.1.2.48). Catalysed by threonine aldolase: tha1 (119213221).
* L-Threonine <=> 2-Oxobutanoate. L-Threonine <=> 2-Oxobutanoate + Ammonia (R00996, EC 4.3.1.19). Catalysed by threonine dehydratase: 119213879; L-serine/L-threonine ammonia-lyase: 119224582, sdsl.
* Fe-coproporphyrin III <=> Coproporphyrin III. Fe-coproporphyrin III + 2 H+ <=> Coproporphyrin III + Fe2+ (R11329, EC 4.99.1.9). Catalysed by protoporphyrin/coproporphyrin ferrochelatase: fech.
* Aminofructose 6-phosphate <=> Iminoerythrose 4-phosphate. Aminofructose 6-phosphate + D-Ribose 5-phosphate <=> Iminoerythrose 4-phosphate + Sedoheptulose 7-phosphate (R06590, EC 2.2.1.1). Catalysed by transketolase: tktb, 119223483, 119229700.
* Cadaverine <=> 5-Aminopentanal. Cadaverine + H2O + Oxygen <=> 5-Aminopentanal + Ammonia + Hydrogen peroxide (R06740, EC 1.4.3.21). Catalysed by primary-amine oxidase: aoc2.
* AMP <=> ADP. ADP + H2O <=> AMP + Orthophosphate (R00122, EC 3.6.1.5). Catalysed by apyrase: entpd3, entpd1.
* AMP <=> ADP. ATP + AMP <=> 2 ADP (R00127, EC 2.7.4.3). Catalysed by adenylate kinase: 119195408, ak5 (119209606), ak4 (119217056), ak2 (119219458), ak8 (119225160), ak1 (119226898), ak7b (119227640); adenylate kinase: ak6 (119225001); adenylate/nucleoside-diphosphate kinase: ak9.
* AMP <=> IMP. AMP + H2O <=> IMP + Ammonia (R00181, EC 3.5.4.6). Catalysed by AMP deaminase: ampd3b (119196489), ampd3a (119197965), ampd2b (119223276), ampd1 (119223630), 119229502.
* IMP <=> 1-(5'-Phosphoribosyl)-5-formamido-4-imidazolecarboxamide. IMP + H2O <=> 1-(5'-Phosphoribosyl)-5-formamido-4-imidazolecarboxamide (R01127, EC 3.5.4.10). Catalysed by phosphoribosylaminoimidazolecarboxamide formyltransferase / IMP cyclohydrolase: atic (119197783).
* IMP <=> Xanthosine 5'-phosphate. IMP + NAD+ + H2O <=> Xanthosine 5'-phosphate + NADH + H+ (R01130, EC 1.1.1.205). Catalysed by IMP dehydrogenase: impdh1a (119196102), impdh2 (119201072), 119210438.
* Xanthosine 5'-phosphate <=> Xanthine. Xanthosine 5'-phosphate + Diphosphate <=> Xanthine + 5-Phospho-alpha-D-ribose 1-diphosphate (R02142, EC 2.4.2.8). Catalysed by hypoxanthine phosphoribosyltransferase: hprt1l (119195714), hprt1 (119211055).
* Xanthosine 5'-phosphate <=> Xanthosine. Xanthosine 5'-phosphate + H2O <=> Xanthosine + Orthophosphate (R02719, EC 3.1.3.5). Catalysed by 5'-nucleotidase: nt5c1bb (119194771), 119195940, 119212546, nt5c2a (119214200), nt5c2b (119217541), nt5c1aa (119218985), nt5c2l1 (119226528), 119227297, 119227847; 5'-nucleotidase: nt5e (119195355).
* Xanthosine <=> Xanthine. Xanthosine + Orthophosphate <=> Xanthine + alpha-D-Ribose 1-phosphate (R02297, EC 2.4.2.1). Catalysed by purine-nucleoside phosphorylase: pnp4a (119193997), pnp6 (119196619), 119207214, pnp5a (119223511).
* AMP <=> ADP. Nucleoside triphosphate + AMP <=> NDP + ADP (R00333, EC 2.7.4.10). Catalysed by nucleoside-triphosphate--adenylate kinase: ak3 (119226564).
* L-Asparagine <=> L-Aspartate. L-Asparagine + H2O <=> L-Aspartate + Ammonia (R00485, EC 3.5.1.1). Catalysed by L-asparaginase / beta-aspartyl-peptidase: asrgl1 (119213945), si:dkey-103j14.5 (119214087).
* Sulfate <=> Adenylyl sulfate. ATP + Sulfate <=> Diphosphate + Adenylyl sulfate (R00529, EC 2.7.7.4). Catalysed by 3'-phosphoadenosine 5'-phosphosulfate synthase: 119213977, papss1 (119218162).
* N-Acetylornithine <=> L-Ornithine. N-Acetylornithine + H2O <=> Acetate + L-Ornithine (R00669, EC 3.5.1.14). Catalysed by aminoacylase: 119229954.
* (S)-Lactate <=> Pyruvate. (S)-Lactate + NAD+ <=> Pyruvate + NADH + H+ (R00703, EC 1.1.1.27). Catalysed by L-lactate dehydrogenase: ldha (119196406), ldhbb (119196665), ldhba (119211275).
* Ethanol <=> Acetaldehyde. Ethanol + NADP+ <=> Acetaldehyde + NADPH + H+ (R00746, EC 1.1.1.2). Catalysed by alcohol dehydrogenase (NADP+): akr1a1b (119216186), akr1a1a (119224491).
* Ethanol <=> Acetaldehyde. Ethanol + NAD+ <=> Acetaldehyde + NADH + H+ (R00754, EC 1.1.1.1). Catalysed by S-(hydroxymethyl)glutathione dehydrogenase / alcohol dehydrogenase: 119210761, 119210763, 119227321, 119227322.
* 5-Phosphoribosylamine <=> 5-Phospho-alpha-D-ribose 1-diphosphate. 5-Phosphoribosylamine + Diphosphate + L-Glutamate <=> L-Glutamine + 5-Phospho-alpha-D-ribose 1-diphosphate + H2O (R01072, EC 2.4.2.14). Catalysed by amidophosphoribosyltransferase: ppat (119216568).
* L-Leucine <=> 4-Methyl-2-oxopentanoate. L-Leucine + 2-Oxoglutarate <=> 4-Methyl-2-oxopentanoate + L-Glutamate (R01090, EC 2.6.1.42). Catalysed by branched-chain amino acid aminotransferase: bcat1, bcat2.
* Butanoyl-CoA <=> Crotonoyl-CoA. Butanoyl-CoA + FAD <=> FADH2 + Crotonoyl-CoA (R01175, EC 1.3.3.6, 1.3.8.1, 1.3.8.7). Catalysed by acyl-CoA oxidase: acox1, acox3; butyryl-CoA dehydrogenase: acads (119227043); acyl-CoA dehydrogenase: acadm (119209662); short-chain 2-methylacyl-CoA dehydrogenase: acadsb (119213264).
* alpha-D-Glucose <=> beta-D-Glucose (R01602, EC 5.1.3.3). Catalysed by aldose 1-epimerase: galm (119214568).
* beta-D-Glucose <=> beta-D-Glucose 6-phosphate. ATP + beta-D-Glucose <=> ADP + beta-D-Glucose 6-phosphate (R01600, EC 2.7.1.1, 2.7.1.2). Catalysed by hexokinase: 119215861, 119217882, hk2, hk1, 119226591; glucokinase: gck.
* beta-D-Glucose <=> beta-D-Glucose 6-phosphate. beta-D-Glucose + ADP <=> beta-D-Glucose 6-phosphate + AMP (R09086, EC 2.7.1.147). Catalysed by ADP-dependent glucokinase: adpgk (119196099), adpgk2 (119224561).
* alpha-D-Glucose <=> alpha-D-Glucose 6-phosphate. ATP + alpha-D-Glucose <=> ADP + alpha-D-Glucose 6-phosphate (R01786, EC 2.7.1.1, 2.7.1.2). Catalysed by hexokinase: 119215861, 119217882, hk2, hk1, 119226591; glucokinase: gck.
* (S)-3-Hydroxybutanoyl-CoA <=> Acetoacetyl-CoA. (S)-3-Hydroxybutanoyl-CoA + NAD+ <=> Acetoacetyl-CoA + NADH + H+ (R01975, EC 1.1.1.35). Catalysed by 3-hydroxyacyl-CoA dehydrogenase: hadh (119217779); enoyl-CoA hydratase / 3-hydroxyacyl-CoA dehydrogenase / 3,2-trans-enoyl-CoA isomerase: ehhadh (119228649).
* 2-Hexaprenyl-3-methyl-5-hydroxy-6-methoxy-1,4-benzoquinone <=> Ubiquinone-6. 2-Hexaprenyl-3-methyl-5-hydroxy-6-methoxy-1,4-benzoquinone + S-Adenosyl-L-methionine <=> Ubiquinone-6 + S-Adenosyl-L-homocysteine (R02175, EC 2.1.1.64). Catalysed by polyprenyldihydroxybenzoate methyltransferase / 3-demethylubiquinol 3-O-methyltransferase: coq3.
* Bilirubin <=> Bilirubin beta-diglucuronide. 2 UDP-glucuronate + Bilirubin <=> 2 UDP + Bilirubin beta-diglucuronide (R02389, EC 2.4.1.17). Catalysed by glucuronosyltransferase: 119195166, 119195203, ugt5g1 (119199185), 119224853, 119225140.
* Bilirubin beta-diglucuronide <=> D-Urobilinogen. Bilirubin beta-diglucuronide + 2 H2O + 3 Reduced acceptor <=> D-Urobilinogen + 2 D-Glucuronate + 3 Acceptor (R04979, EC 3.2.1.31). Catalysed by beta-glucuronidase: gusb (119215731).
* Bilirubin <=> Biliverdin. Bilirubin + NAD+ <=> Biliverdin + NADH + H+ (R02391, EC 1.3.1.24). Catalysed by biliverdin reductase: blvra (119209594); biliverdin reductase / flavin reductase: blvrb (119222042).
* Bilirubin <=> Biliverdin. Bilirubin + NADP+ <=> Biliverdin + NADPH + H+ (R02393, EC 1.3.1.24). Catalysed by biliverdin reductase: blvra; biliverdin reductase / flavin reductase: blvrb.
* Prunasin <=> Mandelonitrile. Prunasin + H2O <=> Mandelonitrile + D-Glucose (R02558, EC 3.2.1.21). Catalysed by beta-glucosidase: gba3.
* Long-chain acyl-CoA <=> Long-chain fatty acid. Long-chain acyl-CoA + H2O <=> Long-chain fatty acid + CoA (R09450, EC 3.1.2.2). Catalysed by acyl-coenzyme A thioesterase 1/2/4: 134105237; acyl-coenzyme A thioesterase THEM4: them4 (119197839); acyl-coenzyme A thioesterase 7: acot7 (119221875).
* Long-chain acyl-CoA <=> Long-chain alcohol. Long-chain acyl-CoA + 2 NADPH + 2 H+ <=> Long-chain alcohol + 2 NADP+ + CoA (R10104, EC 1.2.1.84). Catalysed by alcohol-forming fatty acyl-CoA reductase: far1 (119195767), si:dkey-97m3.1 (119210352).
* Prunasin <=> Amygdalin. Prunasin + D-Glucose <=> Amygdalin + H2O (R02985, EC 3.2.1.21). Catalysed by beta-glucosidase: gba3.
* (S)-3-Hydroxybutanoyl-CoA <=> Crotonoyl-CoA. (S)-3-Hydroxybutanoyl-CoA <=> Crotonoyl-CoA + H2O (R03026, EC 4.2.1.17). Catalysed by enoyl-CoA hydratase: echs1 (119214324); enoyl-CoA hydratase / 3-hydroxyacyl-CoA dehydrogenase / 3,2-trans-enoyl-CoA isomerase: ehhadh; enoyl-CoA hydratase / long-chain 3-hydroxyacyl-CoA dehydrogenase: hadhab (119227720).
* (S)-2-Methylbutanoyl-CoA <=> 2-Methylbut-2-enoyl-CoA. (S)-2-Methylbutanoyl-CoA + Acceptor <=> 2-Methylbut-2-enoyl-CoA + Reduced acceptor (R03172, EC 1.3.8.1, 1.3.8.5, 1.3.8.7). Catalysed by butyryl-CoA dehydrogenase: acads; acyl-CoA dehydrogenase: acadm; short-chain 2-methylacyl-CoA dehydrogenase: acadsb.
* Links (S)-2-Methylbutanoyl-CoA and CoA. (S)-2-Methylbutanoyl-CoA + Enzyme N6-(dihydrolipoyl)lysine <=> CoA + [Dihydrolipoyllysine-residue (2-methylpropanoyl)transferase] S-(2-methylbutanoyl)dihydrolipoyllysine (R03174, EC 2.3.1.168). Catalysed by 2-oxoisovalerate dehydrogenase E2 component (dihydrolipoyl transacylase): dbt (119216948).
* Lathosterol <=> 5alpha-Cholest-8-en-3beta-ol (R03353, EC 5.3.3.5). Catalysed by cholestenol Delta-isomerase: ebp.
* Calcidiol <=> Vitamin D3. Calcidiol + [Oxidized NADPH---hemoprotein reductase] + H2O <=> Vitamin D3 + [Reduced NADPH---hemoprotein reductase] + Oxygen (R03611, EC 1.14.14.24). Catalysed by vitamin D 25-hydroxylase: cyp2r1 (119226474).
* 5-Phosphoribosylamine <=> 5'-Phosphoribosylglycinamide. ATP + 5-Phosphoribosylamine + Glycine <=> ADP + Orthophosphate + 5'-Phosphoribosylglycinamide (R04144, EC 6.3.4.13). Catalysed by phosphoribosylamine--glycine ligase / phosphoribosylglycinamide formyltransferase / phosphoribosylformylglycinamidine cyclo-ligase: gart (119219556).
* 5'-Phosphoribosylglycinamide <=> 5'-Phosphoribosyl-N-formylglycinamide. 10-Formyltetrahydrofolate + 5'-Phosphoribosylglycinamide <=> Tetrahydrofolate + 5'-Phosphoribosyl-N-formylglycinamide (R04325, EC 2.1.2.2). Catalysed by phosphoribosylamine--glycine ligase / phosphoribosylglycinamide formyltransferase / phosphoribosylformylglycinamidine cyclo-ligase: gart.
* 5'-Phosphoribosyl-N-formylglycinamide <=> 2-(Formamido)-N1-(5'-phosphoribosyl)acetamidine. ATP + 5'-Phosphoribosyl-N-formylglycinamide + L-Glutamine + H2O <=> ADP + Orthophosphate + 2-(Formamido)-N1-(5'-phosphoribosyl)acetamidine + L-Glutamate (R04463, EC 6.3.5.3). Catalysed by phosphoribosylformylglycinamidine synthase: pfas (119216327).
* 2-(Formamido)-N1-(5'-phosphoribosyl)acetamidine <=> Aminoimidazole ribotide. ATP + 2-(Formamido)-N1-(5'-phosphoribosyl)acetamidine <=> ADP + Orthophosphate + Aminoimidazole ribotide (R04208, EC 6.3.3.1). Catalysed by phosphoribosylamine--glycine ligase / phosphoribosylglycinamide formyltransferase / phosphoribosylformylglycinamidine cyclo-ligase: gart.
* 1-(5-Phospho-D-ribosyl)-5-amino-4-imidazolecarboxylate <=> Aminoimidazole ribotide. 1-(5-Phospho-D-ribosyl)-5-amino-4-imidazolecarboxylate <=> Aminoimidazole ribotide + CO2 (R04209, EC 4.1.1.21). Catalysed by phosphoribosylaminoimidazole carboxylase / phosphoribosylaminoimidazole-succinocarboxamide synthase: paics (119216565).
* 1-(5-Phospho-D-ribosyl)-5-amino-4-imidazolecarboxylate <=> 1-(5'-Phosphoribosyl)-5-amino-4-(N-succinocarboxamide)-imidazole. ATP + 1-(5-Phospho-D-ribosyl)-5-amino-4-imidazolecarboxylate + L-Aspartate <=> ADP + Orthophosphate + 1-(5'-Phosphoribosyl)-5-amino-4-(N-succinocarboxamide)-imidazole (R04591, EC 6.3.2.6). Catalysed by phosphoribosylaminoimidazole carboxylase / phosphoribosylaminoimidazole-succinocarboxamide synthase: paics.
* 1-(5'-Phosphoribosyl)-5-amino-4-(N-succinocarboxamide)-imidazole <=> 1-(5'-Phosphoribosyl)-5-amino-4-imidazolecarboxamide. 1-(5'-Phosphoribosyl)-5-amino-4-(N-succinocarboxamide)-imidazole <=> Fumarate + 1-(5'-Phosphoribosyl)-5-amino-4-imidazolecarboxamide (R04559, EC 4.3.2.2). Catalysed by adenylosuccinate lyase: adsl (119220219).
* 1-(5'-Phosphoribosyl)-5-amino-4-imidazolecarboxamide <=> 1-(5'-Phosphoribosyl)-5-formamido-4-imidazolecarboxamide. 10-Formyltetrahydrofolate + 1-(5'-Phosphoribosyl)-5-amino-4-imidazolecarboxamide <=> Tetrahydrofolate + 1-(5'-Phosphoribosyl)-5-formamido-4-imidazolecarboxamide (R04560, EC 2.1.2.3). Catalysed by phosphoribosylaminoimidazolecarboxamide formyltransferase / IMP cyclohydrolase: atic.
* (2S,3S)-3-Hydroxy-2-methylbutanoyl-CoA <=> 2-Methylacetoacetyl-CoA. (2S,3S)-3-Hydroxy-2-methylbutanoyl-CoA + NAD+ <=> 2-Methylacetoacetyl-CoA + NADH + H+ (R04203, EC 1.1.1.178, 1.1.1.35). Catalysed by 3-hydroxyacyl-CoA dehydrogenase: hadh; enoyl-CoA hydratase / 3-hydroxyacyl-CoA dehydrogenase / 3,2-trans-enoyl-CoA isomerase: ehhadh; 3-hydroxyacyl-CoA dehydrogenase / 3-hydroxy-2-methylbutyryl-CoA dehydrogenase: hsd17b10 (119223392).
* (2S,3S)-3-Hydroxy-2-methylbutanoyl-CoA <=> 2-Methylbut-2-enoyl-CoA. (2S,3S)-3-Hydroxy-2-methylbutanoyl-CoA <=> 2-Methylbut-2-enoyl-CoA + H2O (R04204, EC 4.2.1.17). Catalysed by enoyl-CoA hydratase: echs1; enoyl-CoA hydratase / 3-hydroxyacyl-CoA dehydrogenase / 3,2-trans-enoyl-CoA isomerase: ehhadh; enoyl-CoA hydratase / long-chain 3-hydroxyacyl-CoA dehydrogenase: hadhab.
* Lathosterol <=> 7-Dehydrocholesterol. Lathosterol + 2 Ferrocytochrome b5 + Oxygen + 2 H+ <=> 7-Dehydrocholesterol + 2 Ferricytochrome b5 + 2 H2O (R07215, EC 1.14.19.20). Catalysed by Delta7-sterol 5-desaturase: 119196021, sc5d.
* 1,7-Dimethylxanthine <=> 1,7-Dimethyluric acid. 1,7-Dimethylxanthine + Oxygen + H2O <=> 1,7-Dimethyluric acid + Hydrogen peroxide (R07977, EC 1.17.3.2). Catalysed by xanthine dehydrogenase/oxidase: xdh (119212539).
* alpha-D-Glucose <=> alpha-D-Glucose 6-phosphate. alpha-D-Glucose + ADP <=> alpha-D-Glucose 6-phosphate + AMP (R09085, EC 2.7.1.147). Catalysed by ADP-dependent glucokinase: adpgk, adpgk2.
* Very-long-chain (3R)-3-hydroxyacyl-CoA <=> Very-long-chain 3-oxoacyl-CoA. Very-long-chain (3R)-3-hydroxyacyl-CoA + NADP+ <=> Very-long-chain 3-oxoacyl-CoA + NADPH + H+ (R10826, EC 1.1.1.330). Catalysed by 17beta-estradiol 17-dehydrogenase / very-long-chain 3-oxoacyl-CoA reductase: hsd17b12a (119196546), hsd20b2 (119215073), 119228980.
* Very-long-chain (3R)-3-hydroxyacyl-CoA <=> Very-long-chain trans-2,3-dehydroacyl-CoA. Very-long-chain (3R)-3-hydroxyacyl-CoA <=> Very-long-chain trans-2,3-dehydroacyl-CoA + H2O (R10827, EC 4.2.1.134). Catalysed by very-long-chain (3R)-3-hydroxyacyl-CoA dehydratase: hacd3 (119196178), hacd1 (119198825), hacd4 (119222448), 119224913, hacd2 (119229127).
* Very-long-chain trans-2,3-dehydroacyl-CoA <=> Very-long-chain acyl-CoA. Very-long-chain acyl-CoA + NADP+ <=> Very-long-chain trans-2,3-dehydroacyl-CoA + NADPH + H+ (R10828, EC 1.3.1.93). Catalysed by very-long-chain enoyl-CoA reductase: tecrl2a (119198318), tecrb (119217402), tecra (119220462).
* UDP-glucose <=> D-Glucose 1-phosphate. UDP-glucose + H2O <=> UMP + D-Glucose 1-phosphate (R00287, EC 3.6.1.9). Catalysed by ectonucleotide pyrophosphatase/phosphodiesterase family member 1/3: enpp1 (119194736), 119218940.
* UDP-glucose <=> D-Glucose 1-phosphate. UTP + D-Glucose 1-phosphate <=> Diphosphate + UDP-glucose (R00289, EC 2.7.7.9). Catalysed by UTP--glucose-1-phosphate uridylyltransferase: ugp2b (119213856), 119217933.
* UDP-glucose <=> Amylose. UDP-glucose + Amylose <=> UDP + Amylose (R00292, EC 2.4.1.11). Catalysed by glycogen synthase: gys1 (119220132); glycogenin: 119198287, gyg2 (119217420), gyg1a (119227329).
* D-Fructose <=> D-Fructose 6-phosphate. ATP + D-Fructose <=> ADP + D-Fructose 6-phosphate (R00760, EC 2.7.1.1). Catalysed by hexokinase: 119215861, 119217882, hk2, hk1, 119226591.
* Sucrose <=> D-Fructose. Sucrose + H2O <=> D-Fructose + D-Glucose (R00801, EC 3.2.1.20). Catalysed by maltase-glucoamylase: si (119212926); lysosomal alpha-glucosidase: gaa2 (119217879), gaa (119220384); neutral alpha-glucosidase C: ganc (119227195).
* (S)-3-Methyl-2-oxopentanoic acid + Enzyme N6-(lipoyl)lysine <=> [Dihydrolipoyllysine-residue (2-methylpropanoyl)transferase] S-(2-methylbutanoyl)dihydrolipoyllysine + CO2 (R04225, EC 1.2.4.4). Catalysed by 2-oxoisovalerate dehydrogenase E1 component subunit alpha: bckdha (119209274); 2-oxoisovalerate dehydrogenase E1 component subunit beta: bckdhb (119197643).
* Episterol + 2 Ferrocytochrome b5 + Oxygen + 2 H+ <=> 5,7,24(28)-Ergostatrienol + 2 Ferricytochrome b5 + 2 H2O (R07505). Catalysed by Delta7-sterol 5-desaturase: 119196021, sc5d.
* Enzyme N6-(dihydrolipoyl)lysine + NAD+ <=> Enzyme N6-(lipoyl)lysine + NADH + H+ (R07618, EC 1.8.1.4). Catalysed by dihydrolipoyl dehydrogenase: dldh.

Other genes on the map
* pdhx (119196304): dihydrolipoamide dehydrogenase-binding protein of pyruvate dehydrogenase complex [K13997]
* bpnt2 (119209283): inositol monophosphatase 3 [K15759; EC 3.1.3.7]

Modules complete in this genome
* C10-C20 isoprenoid biosynthesis, non-plant eukaryotes (M00367)
* C5 isoprenoid biosynthesis, mevalonate pathway (M00095)
* Heme biosynthesis, animals and fungi, glycine => heme (M00868)
